Selenoamino acid metabolism in Escherichia coli KTE38
Subsystem of AGORA2 Escherichia coli KTE38, a genome-scale metabolic model of Escherichia coli KTE38, version 2.01. It holds 3 reactions and 6 genes.

1. Se-Adenosylselenohomocysteine Hydrolase, EC 3.3.1.1
   H2O + Se-Adenosylselenohomocysteine → Adenosine + Selenohomocysteine  (cytosol)
   Genes: WP_000997111.1 or WG7_RS21895

2. Selenate Adenylyltransferase, EC 2.7.7.4
   ATP + H+ + selenate → Adenylylselenate + Diphosphate  (cytosol)
   Genes: WP_001259305.1

3. Selenophosphate Synthase, EC 2.7.9.3
   ATP + H2O + Selenide → AMP + phosphate + Selenophosphate  (cytosol)
   Genes: WG7_RS10935 or (WP_000371924.1 or WP_001330288.1)